Pathway: Aminobenzoate degradation - Lactococcus lactis subsp. cremoris NZ9000
KEGG pathway lln00627
Organism: Lactococcus lactis subsp. cremoris NZ9000 (Prokaryotes > Bacteria > Bacilli > Lactococcus)
Derived from the reference map by orthology, which does not show that the pathway is active here.
Class: Metabolism > Xenobiotics biodegradation and metabolism

## Reactions
- Benzoyl phosphate => Benzoate. Benzoyl phosphate + H2O <=> Benzoate + Orthophosphate (R01421, EC 3.6.1.7). Catalysed by acylphosphatase: LLNZ_02915.
- Benzamide => Benzoate. Benzamide + H2O <=> Benzoate + Ammonia (R05590, EC 3.5.1.4). Catalysed by amidase: LLNZ_00930.
